One subsystem of Pseudomonas_aeruginosa_RMI_SEED_model (liaochen1988/Source_code_for_Pseudomonas_Metabolomics_Paper), a genome-scale metabolic model of Pseudomonas aeruginosa: 3 reactions and 4 genes.
The model file names no subsystems; reactions are grouped by the subsystem or pathway that their identifiers have in BiGG, VMH, KEGG or MetaCyc, so a group may be only a fragment of its pathway.

reaction | equation | compartment | EC | gene rule | PMID
galactarate hydro lyase 5 dehydro 4 deoxy D glucarate forming | D-Mucic acid => H2O + 5-Dehydro-4-deoxy-D-glucarate | cytosol_0 | 4.2.1.42 | fig|287.6626.peg.6075 | -
rxn07493 | Phosphate + H+ + GDP-L-galactose <=> GDP + L-Galactose 1-phosphate | cytosol_0 | 2.7.7.-, 2.7.7.69 | fig|287.6626.peg.621 | -
2-Dehydro-3-deoxy-L-arabinonate hydro-lyase | 2-Dehydro-3-deoxy-L-pentonate => H2O + 2,5-Dioxopentanoate | cytosol_0 | 4.2.1.141, 4.2.1.43 | fig|287.6626.peg.6382 or fig|287.6626.peg.6381 | -

Genes: fig|287.6626.peg.6075, fig|287.6626.peg.621, fig|287.6626.peg.6382, fig|287.6626.peg.6381

Subsystem: Ascorbate and aldarate metabolism